Citric Acid Cycle in an organism or community that the file does not name
Subsystem of bin21.mdl (vicru93/Community-scale-metabolic-modelling-in-AD), a genome-scale metabolic model of an organism or community that the file does not name. It holds 3 reactions and 4 genes.
The model file names no subsystems; reactions are grouped by the subsystem or pathway that their identifiers have in BiGG, VMH, KEGG or MetaCyc, so a group may be only a fragment of its pathway.

1. fumarate reductase (rxn08527_c0), EC 1.3.99.1
   Fumarate + Menaquinol 8 ⇌ Succinate + Menaquinone 8  (cytosol)
   Genes: bin21.fa_assembly.RAST.CDS.1108 and bin21.fa_assembly.RAST.CDS.1107_mRNA and bin21.fa_assembly.RAST.CDS.1107 and bin21.fa_assembly.RAST.CDS.1108_mRNA
   MetaNetX MNXR99637

2. fumarate reductase (rxn08528_c0), EC 1.3.99.1
   Fumarate + 2-Demethylmenaquinol 8 ⇌ Succinate + 2-Demethylmenaquinone 8  (cytosol)
   Genes: bin21.fa_assembly.RAST.CDS.1108 and bin21.fa_assembly.RAST.CDS.1107_mRNA and bin21.fa_assembly.RAST.CDS.1107 and bin21.fa_assembly.RAST.CDS.1108_mRNA
   MetaNetX MNXR99639

3. citrate hydroxymutase (rxn00973_c0), EC 4.2.1.3
   Citrate → Isocitrate  (cytosol)
   KEGG R01324; MetaNetX MNXR95384